# Fructose and mannose metabolism - Staphylococcus aureus subsp. aureus TCH60
KEGG pathway suq00051
Organism: Staphylococcus aureus subsp. aureus TCH60 (Prokaryotes > Bacteria > Bacilli > Staphylococcus)
Derived from the reference map by orthology, which does not show that the pathway is active here.
Class: Metabolism > Carbohydrate metabolism

[Reactions]
* D-Fructose 6-phosphate <=> D-Mannose 6-phosphate. D-Mannose 6-phosphate <=> D-Fructose 6-phosphate (R00772, EC 5.3.1.8). Catalysed by mannose-6-phosphate isomerase: manA (HMPREF0772_11047), manA (HMPREF0772_10545).
* D-Fructose => D-Fructose 6-phosphate. ATP + D-Fructose <=> ADP + D-Fructose 6-phosphate (R00760, EC 2.7.1.4). Catalysed by fructokinase: HMPREF0772_11159.
* D-Fructose 6-phosphate => D-Fructose 1,6-bisphosphate. ATP + D-Fructose 6-phosphate <=> ADP + D-Fructose 1,6-bisphosphate (R00756, EC 2.7.1.11). Catalysed by 6-phosphofructokinase 1: pfkA (HMPREF0772_11453).
* D-Fructose 1,6-bisphosphate => D-Fructose 6-phosphate. D-Fructose 1,6-bisphosphate + H2O <=> D-Fructose 6-phosphate + Orthophosphate (R00762, EC 3.1.3.11). Catalysed by fructose-1,6-bisphosphatase III: HMPREF0772_10677.
* D-Fructose 1,6-bisphosphate <=> D-Glyceraldehyde 3-phosphate. D-Fructose 1,6-bisphosphate <=> Glycerone phosphate + D-Glyceraldehyde 3-phosphate (R01068, EC 4.1.2.13). Catalysed by fructose-bisphosphate aldolase, class I: HMPREF0772_10586; fructose-bisphosphate aldolase, class II: fba (HMPREF0772_11065).
* D-Glyceraldehyde 3-phosphate <=> Glycerone phosphate (R01015, EC 5.3.1.1). Catalysed by triosephosphate isomerase (TIM): tpiA (HMPREF0772_12404).
* D-Fructose 1-phosphate <=> Glycerone phosphate + D-Glyceraldehyde (R02568, EC 4.1.2.13). Catalysed by fructose-bisphosphate aldolase, class I: HMPREF0772_10586; fructose-bisphosphate aldolase, class II: fba.
* D-Fructose 1-phosphate => D-Fructose 1,6-bisphosphate. ATP + D-Fructose 1-phosphate <=> ADP + D-Fructose 1,6-bisphosphate (R13203, EC 2.7.1.56). Catalysed by 1-phosphofructokinase: pfkB (HMPREF0772_12488).
* D-Fructose => D-Fructose 1-phosphate. Protein N(pi)-phospho-L-histidine + D-Fructose <=> Protein histidine + D-Fructose 1-phosphate (R03232, EC 2.7.1.202). Catalysed by fructose PTS system EIIBC or EIIC component: HMPREF0772_12487.
* D-Mannose => D-Mannose 6-phosphate. Protein N(pi)-phospho-L-histidine + D-Mannose <=> Protein histidine + D-Mannose 6-phosphate (R02630, EC 2.7.1.191). Catalysed by mannose PTS system EIIBCA component: HMPREF0772_10546.
* D-Sorbitol <=> D-Fructose. D-Sorbitol + NAD+ <=> D-Fructose + NADH + H+ (R00875, EC 1.1.1.14). Catalysed by L-iditol 2-dehydrogenase: HMPREF0772_10253, HMPREF0772_10255.
* D-Mannitol 1-phosphate <=> D-Fructose 6-phosphate. D-Mannitol 1-phosphate + NAD+ <=> D-Fructose 6-phosphate + NADH + H+ (R00758, EC 1.1.1.17). Catalysed by mannitol-1-phosphate 5-dehydrogenase: HMPREF0772_11034.
* Mannitol => D-Mannitol 1-phosphate. Protein N(pi)-phospho-L-histidine + Mannitol <=> Protein histidine + D-Mannitol 1-phosphate (R02704, EC 2.7.1.197). Catalysed by mannitol PTS system EIIA component: mtlF (HMPREF0772_11035); mannitol PTS system EIICBA or EIICB component: mtlA (HMPREF0772_11037).
